Transport [c, m] in Saccharomyces cerevisiae S288C
Subsystem of Model Exported from COBRA Toolbox (hongzhonglu/yeast_GEM_multi_omics_analysis), a genome-scale metabolic model of Saccharomyces cerevisiae S288C. It holds 104 reactions and 22 genes.

1. 2-oxoadipate and 2-oxoglutarate transport (r_1099)
   2-oxoadipic acid (s_0177) + 2-oxoglutarate (s_0180) <=> 2-oxoadipic acid (s_0176) + 2-oxoglutarate (s_0182)  (cytoplasm)
   Genes: ODC2 or ODC1

2. AKG transporter, mitochonrial (r_1112)
   2-oxoglutarate (s_0180) + citrate (s_0524) <=> 2-oxoglutarate (s_0182) + citrate (s_0522)  (cytoplasm)
   Genes: YHM2

3. citrate transport (r_1126)
   (S)-malate (s_0068) + citrate (s_0522) <=> (S)-malate (s_0066) + citrate (s_0524)  (cytoplasm)
   Genes: CTP1

4. citrate transport (r_1127)
   citrate (s_0522) + phosphoenolpyruvate (s_1361) <=> citrate (s_0524) + phosphoenolpyruvate (s_1360)  (cytoplasm)
   Genes: CTP1

5. 3-hexaprenyl-4,5-dihydroxybenzoate transport (r_1100)
   3-hexaprenyl-4,5-dihydroxybenzoic acid (s_0212) <=> 3-hexaprenyl-4,5-dihydroxybenzoic acid (s_0213)  (cytoplasm)

6. ADP/ATP transporter (r_1110)
   ADP (s_0394) + ATP (s_0437) <=> ADP (s_0397) + ATP (s_0434)  (cytoplasm)
   Genes: PET9 or AAC3 or AAC1

7. aspartate-glutamate transporter (r_1118)
   L-aspartate (s_0975) + L-glutamate (s_0991) => L-aspartate (s_0973) + L-glutamate (s_0993)  (cytoplasm)
   Genes: AGC1

8. coenzyme A transport (r_1129)
   CoA (s_0529) => CoA (s_0532)  (cytoplasm)
   Genes: LEU5

9. D-lactate transport (r_1137)
   (R)-lactate (s_0025) + H+ (s_0794) => (R)-lactate (s_0027) + H+ (s_0799)  (cytoplasm)

10. D-lactate/pyruvate antiport (r_1138)
   (R)-lactate (s_0025) + pyruvate (s_1401) <=> (R)-lactate (s_0027) + pyruvate (s_1399)  (cytoplasm)

11. iron (II) transport (r_1179)
   iron(2+) (s_0924) => iron(2+) (s_0926)  (cytoplasm)
   Genes: MRS3 or MRS4

12. isopentenyl diphosphate transport (r_1182)
   isopentenyl diphosphate (s_0943) <=> isopentenyl diphosphate (s_0945)  (cytoplasm)

13. L-glutamate transport (r_1194)
   L-glutamate (s_0991) => L-glutamate (s_0993)  (cytoplasm)
   Genes: AGC1

14. NAD transport (r_1229)
   NAD (s_1198) => NAD (s_1200)  (cytoplasm)
   Genes: YEA6 or YIA6

15. ornithine transport (r_1237)
   H+ (s_0794) + ornithine (s_1268) => H+ (s_0799) + ornithine (s_1266)  (cytoplasm)
   Genes: ORT1

16. pentaprenyl diphosphate transport (r_1242)
   pentaprenyl diphosphate (s_1311) <=> pentaprenyl diphosphate (s_1313)  (cytoplasm)

17. phosphate transport (r_1245)
   H+ (s_0794) + phosphate (s_1322) => H+ (s_0799) + phosphate (s_1326)  (cytoplasm)
   Genes: PIC2 or MIR1

18. succinate-fumarate transport (r_1265)
   fumarate (s_0727) + succinate (s_1458) => fumarate (s_0725) + succinate (s_1460)  (cytoplasm)
   Genes: SFC1

19. 2-dehydro-3-deoxy-D-arabino-heptonate7-phohsphate transport (r_1567)
   7-phospho-2-dehydro-3-deoxy-D-arabino-heptonic acid (s_0349) <=> 7-phospho-2-dehydro-3-deoxy-D-arabino-heptonic acid (s_0350)  (cytoplasm)

20. 2-dehydropantoate transport (r_1568)
   2-dehydropantoate (s_0149) <=> 2-dehydropantoate (s_0150)  (cytoplasm)

21. 2-isopropylmalate transport (r_1574)
   2-isopropylmalate (s_0162) <=> 2-isopropylmalate (s_0164)  (cytoplasm)
   Genes: OAC1

22. 2-methyl-1-butanol transport (r_1576)
   2-methylbutanol (s_0169) <=> 2-methylbutanol (s_0171)  (cytoplasm)

23. 2-methylbutanal transport (r_1579)
   2-methylbutanal (s_0166) <=> 2-methylbutanal (s_0168)  (cytoplasm)

24. 2-methylpropanal transport (r_1583)
   isobutyraldehyde (s_0937) <=> isobutyraldehyde (s_0939)  (cytoplasm)

25. 2-oxobutanoate transporter (r_1585)
   2-oxobutanoate (s_0178) <=> 2-oxobutanoate (s_0179)  (cytoplasm)
   Genes: AQR1 or JEN1

26. 2-phenylethanol transport (r_1591)
   2-phenylethanol (s_0187) <=> 2-phenylethanol (s_0185)  (cytoplasm)

27. 3-carboxy-4-methyl-2-oxopentanoate transport (r_1595)
   (2S)-2-isopropyl-3-oxosuccinate (s_0010) <=> (2S)-2-isopropyl-3-oxosuccinate (s_0011)  (cytoplasm)

28. 3-methyl-2-oxopentanoate transport (r_1596)
   (S)-3-methyl-2-oxopentanoate (s_0056) <=> (S)-3-methyl-2-oxopentanoate (s_0060)  (cytoplasm)

29. 3-methylbutanal transport (r_1600)
   3-methylbutanal (s_0234) <=> 3-methylbutanal (s_0236)  (cytoplasm)
   Note: MetaNetX ID curated (PR #220)

30. 3-octaprenyl-4-hydroxybenzoate transport (r_1601)
   3-hexaprenyl-4-hydroxybenzoic acid (s_0215) <=> 3-hexaprenyl-4-hydroxybenzoic acid (s_0216)  (cytoplasm)

31. 4-aminobenzoate transport (r_1606)
   4-aminobenzoate (s_0271) <=> 4-aminobenzoate (s_0273)  (cytoplasm)

32. 4-aminobutanal transport (r_1607)
   4-aminobutanal (s_0274) <=> 4-aminobutanal (s_0275)  (cytoplasm)

33. 4-aminobutyrate transport (r_1608)
   gamma-aminobutyrate (s_0734) <=> gamma-aminobutyrate (s_0738)  (cytoplasm)

34. 4-hydroxy-2-oxoglutarate transport (r_1609)
   4-hydroxy-2-oxoglutarate (s_0282) <=> 4-hydroxy-2-oxoglutarate (s_0283)  (cytoplasm)

35. 4-hydroxybenzoate transport (r_1611)
   4-hydroxybenzoate (s_0286) <=> 4-hydroxybenzoate (s_0287)  (cytoplasm)

36. 5-aminolevulinate transport (r_1622)
   5-aminolevulinate (s_0315) <=> 5-aminolevulinate (s_0317)  (cytoplasm)

37. acetaldehyde transport (r_1632)
   acetaldehyde (s_0361) <=> acetaldehyde (s_0359)  (cytoplasm)

38. adenine transport (r_1640)
   adenine (s_0383) <=> adenine (s_0385)  (cytoplasm)

39. asparagine transport (r_1658)
   L-asparagine (s_0969) => L-asparagine (s_0971)  (cytoplasm)
   Genes: GNP1

40. CO2 transport (r_1696)
   CO2 (s_0456) <=> CO2 (s_0460)  (cytoplasm)

41. D-erythrose 4-phosphate transport (r_1708)
   D-erythrose 4-phosphate (s_0551) <=> D-erythrose 4-phosphate (s_0552)  (cytoplasm)

42. dhnpt transport (r_1738)
   7,8-dihydroneopterin (s_0343) <=> 7,8-dihydroneopterin (s_0344)  (cytoplasm)

43. dihydrofolate transport (r_1743)
   dihydrofolic acid (s_0625) <=> dihydrofolic acid (s_0626)  (cytoplasm)

44. dihydropteroate transport (r_1745)
   7,8-dihydropteroate (s_0347) <=> 7,8-dihydropteroate (s_0348)  (cytoplasm)
   Note: MetaNetX ID curated (PR #220)

45. dihydroxyacetone phosphate transport (r_1746)
   dihydroxyacetone phosphate (s_0632) <=> dihydroxyacetone phosphate (s_0629)  (cytoplasm)

46. ethanol transport, mitochondrial (r_1763)
   ethanol (s_0680) <=> ethanol (s_0682)  (cytoplasm)

47. farnesyl diphosphate transport (r_1766)
   farnesyl diphosphate (s_0190) <=> farnesyl diphosphate (s_0191)  (cytoplasm)

48. formate transport (r_1794)
   formate (s_0724) => formate (s_0722)  (cytoplasm)

49. glycerol-3-phosphate shuttle (r_1809)
   glycerol 3-phosphate (s_0767) <=> glycerol 3-phosphate (s_0770)  (cytoplasm)

50. glycine transport (r_1811)
   L-glycine (s_1003) <=> L-glycine (s_1005)  (cytoplasm)
   Genes: YMC1

51. glycoaldehyde transport (r_1812)
   glycolaldehyde (s_0775) <=> glycolaldehyde (s_0777)  (cytoplasm)

52. guanine transport (r_1819)
   guanine (s_0787) <=> guanine (s_0789)  (cytoplasm)

53. guanosine transport (r_1822)
   guanosine (s_0790) => guanosine (s_0792)  (cytoplasm)

54. hydroxymethylglutaryl-CoA transport (r_1840)
   3-hydroxy-3-methylglutaryl-CoA (s_0218) <=> 3-hydroxy-3-methylglutaryl-CoA (s_0221)  (cytoplasm)

55. indole-3-acetaldehyde transport (r_1844)
   indol-3-ylacetaldehyde (s_0850) <=> indol-3-ylacetaldehyde (s_0852)  (cytoplasm)

56. indole-3-acetate transport (r_1846)
   indole-3-acetate (s_0853) <=> indole-3-acetate (s_0854)  (cytoplasm)

57. isoamyl alcohol transport (r_1864)
   isoamylol (s_0929) <=> isoamylol (s_0931)  (cytoplasm)

58. isobutyl alcohol transport (r_1869)
   isobutanol (s_0932) <=> isobutanol (s_0934)  (cytoplasm)

59. L-alanine transport (r_1874)
   L-alanine (s_0957) => L-alanine (s_0955)  (cytoplasm)

60. L-erythro-4-hydroxyglutamate transport (r_1884)
   erythro-4-hydroxy-L-glutamic acid (s_0677) <=> erythro-4-hydroxy-L-glutamic acid (s_0678)  (cytoplasm)

61. L-isoleucine transport (r_1898)
   L-isoleucine (s_1018) => L-isoleucine (s_1016)  (cytoplasm)

62. L-proline transport (r_1905)
   L-proline (s_1035) <=> L-proline (s_1037)  (cytoplasm)

63. methionine transport (r_1935)
   L-methionine (s_1031) => L-methionine (s_1029)  (cytoplasm)
   Genes: GNP1

64. NH3 transport (r_1965)
   ammonium (s_0419) <=> ammonium (s_0421)  (cytoplasm)

65. O2 transport (r_1978)
   oxygen (s_1275) <=> oxygen (s_1278)  (cytoplasm)

66. panthetheine 4'-phosphate transport (r_1996)
   pantetheine 4'-phosphate (s_1307) <=> pantetheine 4'-phosphate (s_1308)  (cytoplasm)

67. phenylacetaldehyde transport (r_2003)
   phenylacetaldehyde (s_1318) <=> phenylacetaldehyde (s_1320)  (cytoplasm)

68. phenylalanine transport (r_2004)
   L-phenylalanine (s_1032) => L-phenylalanine (s_1034)  (cytoplasm)

69. protoporphyrinogen IX transport (r_2022)
   protoporphyrinogen (s_1384) <=> protoporphyrinogen (s_1385)  (cytoplasm)

70. PRPP transport (r_2023)
   PRPP (s_1386) <=> PRPP (s_1387)  (cytoplasm)

71. pyrophosphate transport (r_2032)
   diphosphate (s_0633) <=> diphosphate (s_0636)  (cytoplasm)

72. quinolinate transport (r_2036)
   quinolinate (s_1403) <=> quinolinate (s_1404)  (cytoplasm)

73. riboflavin transport (r_2039)
   riboflavin (s_1405) => riboflavin (s_1407)  (cytoplasm)

74. S-adenosyl-L-homocysteine transport (r_2042)
   S-adenosyl-L-homocysteine (s_1413) <=> S-adenosyl-L-homocysteine (s_1415)  (cytoplasm)

75. serine transport (r_2045)
   L-serine (s_1039) <=> L-serine (s_1042)  (cytoplasm)
   Genes: GNP1

76. threonine transport (r_2072)
   L-threonine (s_1045) => L-threonine (s_1047)  (cytoplasm)
   Genes: GNP1

77. tryptophan transport (r_2082)
   L-tryptophan (s_1048) => L-tryptophan (s_1050)  (cytoplasm)

78. tryptophol transport (r_2085)
   tryptophol (s_1529) <=> tryptophol (s_1531)  (cytoplasm)

79. tyrosine transport (r_2086)
   L-tyrosine (s_1051) => L-tyrosine (s_1053)  (cytoplasm)

80. valine transport (r_2093)
   L-valine (s_1056) <=> L-valine (s_1058)  (cytoplasm)

81. water diffusion (r_2096)
   H2O (s_0803) <=> H2O (s_0807)  (cytoplasm)

82. proton leak (r_2129)
   H+ (s_0794) => H+ (s_0799)  (cytoplasm)

83. heme a transport (r_4040)
   heme a (s_0811) <=> heme a (s_3714)  (cytoplasm)

84. N-acetyl-L-glutamate transport (r_4476)
   N-acetyl-L-glutamate (s_4173) <=> N-acetyl-L-glutamate (s_1192)  (cytoplasm)
   Note: added after the Biolog update (PR #149); N-acetyl-L-glutamate_N Source

85. nicotinate transport (r_4605)
   H+ (s_0794) + nicotinate (s_1219) <=> H+ (s_0799) + nicotinate (s_1221)  (cytoplasm)

86. propionyl-CoA transport (r_4608)
   ATP + H2O + propionyl-CoA => ADP + H+ + phosphate + propionyl-CoA  (cytoplasm)
   Note: added after Gapfilling (PR #185); unknown transporter

87. oleate transport (r_4613)
   oleate (s_1260) <=> oleate (s_3677)  (cytoplasm)

88. L-glutamine transport (r_4615)
   L-glutamine (s_0999) <=> L-glutamine (s_3755)  (cytoplasm)

89. O-acetyl-L-serine transport (r_4621)
   O-acetyl-L-serine (s_1234) <=> O-acetyl-L-serine (s_3905)  (cytoplasm)

90. hydrogen sulfide transport (r_4622)
   hydrogen sulfide (s_0841) <=> hydrogen sulfide (s_3906)  (cytoplasm)

91. L-cysteinylglycine transport (r_4623)
   H+ (s_0794) + L-cysteinylglycine (s_0983) <=> H+ (s_0799) + L-cysteinylglycine (s_3925)  (cytoplasm)

92. thiosulfate transport (r_4625)
   thiosulfate (s_4113) <=> thiosulfate (s_4010)  (cytoplasm)

93. sulphite transport (r_4626)
   sulphite (s_1469) <=> sulphite (s_4011)  (cytoplasm)

94. ethyl hexanoate transport, mitochondrial (r_4634)
   ethyl hexanoate (s_4212) <=> ethyl hexanoate (s_4221)  (cytoplasm)
   Note: added for FA ester pathways (PR #190)

95. ethyl octanoate transport, mitochondrial (r_4635)
   ethyl octanoate (s_4214) <=> ethyl octanoate (s_4222)  (cytoplasm)
   Note: added for FA ester pathways (PR #190)

96. ethyl butanoate transport, mitochondrial (r_4636)
   ethyl butanoate (s_4216) <=> ethyl butanoate (s_4223)  (cytoplasm)
   Note: added for FA ester pathways (PR #190)

97. hexyl acetate transport, mitochondrial (r_4637)
   hexyl acetate (s_4218) => hexyl acetate (s_4224)  (cytoplasm)
   Note: added for FA ester pathways (PR #190)

98. ethyl decanoate transport, mitochondrial (r_4638)
   ethyl decanoate (s_4220) => ethyl decanoate (s_4225)  (cytoplasm)
   Note: added for FA ester pathways (PR #190)

99. ethyl acetate transport, mitochondrial (r_4650)
   ethyl acetate (s_4231) => ethyl acetate (s_0685)  (cytoplasm)
   Note: added for FA ester pathways (PR #190)

100. 1-propyl alcohol transport, mitochondrial (r_4655)
   propanol (s_4235) <=> propanol (s_4233)  (cytoplasm)
   Note: added for FA ester pathways (PR #190)

101. methionol transport, mitochondrial (r_4664)
   methionol (s_4241) <=> methionol (s_4239)  (cytoplasm)
   Note: added for FA ester pathways (PR #190)

102. tyrosol transport, mitochondrial (r_4673)
   tyrosol (s_4247) <=> tyrosol (s_4245)  (cytoplasm)
   Note: added for FA ester pathways (PR #190)

103. ethyl propionate transport, mitochondrial (r_4697)
   ethyl propionate (s_4253) <=> ethyl propionate (s_4261)  (cytoplasm)
   Note: added for FA ester pathways (PR #190)

104. polyphosphate transport, c-m (r_4745)
   H+ (s_0794) + polyphosphate (s_4018) <=> H+ (s_0799) + polyphosphate (s_4291)  (cytoplasm)
   Note: Volatile esters and polyphosphate curation (PR #337)

Genes: ODC2, ODC1, PET9, AAC3, AAC1, YHM2, AGC1, CTP1, LEU5, MRS3, MRS4, YEA6, YIA6, ORT1, PIC2, MIR1, SFC1, OAC1, AQR1, JEN1, GNP1, YMC1